1196184.3 (emmamglass/PATHGENN): Glucosinolate biosynthesis
Organism: Listeria monocytogenes serotype 1/2a str. 08-6997
6 reactions and 1 gene.
The model file names no subsystems; reactions are grouped by the subsystem or pathway that their identifiers have in BiGG, VMH, KEGG or MetaCyc, so a group may be only a fragment of its pathway.
Gene identifiers with a prefix, such as lmn:LM5578_2191, appear to be sequence matches in KEGG and can belong to other species.

1. 2-(2'-methylthio)ethylmalate hydroxymutase (rxn13975_c), EC 5.4.4.-
   2-(2'-Methylthio)ethylmalate <=> 3-(2'-Methylthio)ethylmalate  (cytosol)
   Genes: lmn:LM5578_2191

2. 2-(3'-methylthio)heptylmalate hydroxymutase (rxn14156_c), EC 5.4.4.-
   2-(7'-Methylthio)heptylmalate <=> 3-(7'-Methylthio)heptylmalate  (cytosol)
   Genes: lmn:LM5578_2191

3. 2-(3'-methylthio)butylmalate hydroxymutase (rxn14059_c), EC 5.4.4.-
   2-(4'-Methylthio)butylmalate <=> 3-(4'-Methylthio)butylmalate  (cytosol)
   Genes: lmn:LM5578_2191

4. 2-(3'-methylthio)pentylmalate hydroxymutase (rxn14278_c), EC 5.4.4.-
   2-(5'-Methylthio)pentylmalate <=> 3-(5'-Methylthio)pentylmalate  (cytosol)
   Genes: lmn:LM5578_2191

5. 2-(3'-methylthio)hexylmalate hydroxymutase (rxn13995_c), EC 5.4.4.-
   2-(6'-Methylthio)hexylmalate <=> 3-(6'-Methylthio)hexylmalate  (cytosol)
   Genes: lmn:LM5578_2191

6. 2-(3'-methylthio)propylmalate hydroxymutase (rxn14248_c), EC 5.4.4.-
   2-(3'-Methylthio)propylmalate <=> 3-(3'-Methylthio)propylmalate  (cytosol)
   Genes: lmn:LM5578_2191